Cell wall biosynthesis in Clostridium difficile R20291
Subsystem of AGORA2 Clostridium difficile R20291, a genome-scale metabolic model of Clostridium difficile R20291, version 2.01. It holds 60 reactions and 32 genes.

reaction | equation | compartment | EC | gene rule | PMID
AMAA: N-acetylmuramoyl-L-alanine amidase | N-Acetyl-D-muramoyl-L-alanine + H2O -> N-Acetyl-D-muramoate + L-alanine | cytosol | 3.5.1.28 | 645463.20.peg.2877 or 645463.20.peg.3536 or 645463.20.peg.2263 or 645463.20.peg.1576 or 645463.20.peg.2878 or 645463.20.peg.1970 or 645463.20.peg.2478 or 645463.20.peg.3537 | -
UAMAS: UDP-N-acetylmuramoyl-L-alanine synthetase | L-alanine + ATP + UDP-N-acetylmuramate -> ADP + H+ + phosphate + UDP-N-acetylmuramoyl-L-alanine | cytosol | 6.3.2.8 | 645463.20.peg.3611 | -
UAMAGS: UDP-N-acetylmuramoyl-L-alanyl-D-glutamate synthetase | ATP + D-Glutamate + UDP-N-acetylmuramoyl-L-alanine -> ADP + H+ + phosphate + UDP-N-acetylmuramoyl-L-alanyl-D-glutamate | cytosol | 6.3.2.9 | 645463.20.peg.2736 | -
UAAGDS: UDP-N-acetylmuramoyl-L-alanyl-D-glutamyl-meso-2,6-diaminopimelate synthetase | meso-2,6-Diaminoheptanedioate + ATP + UDP-N-acetylmuramoyl-L-alanyl-D-glutamate -> ADP + H+ + phosphate + UDP-N-acetylmuramoyl-L-alanyl-D-gamma-glutamyl-meso-2,6-diaminopimelate | cytosol | 6.3.2.13 | 645463.20.peg.2747 | -
UGMDDS: UDP-N-acetylmuramoyl-L-alanyl-D-glutamyl-meso-2,6-diaminopimeloyl-D-alanyl-D-alanine synthetase | D-Alanyl-D-alanine + ATP + UDP-N-acetylmuramoyl-L-alanyl-D-gamma-glutamyl-meso-2,6-diaminopimelate -> ADP + H+ + phosphate + UDP-N-acetylmuramoyl-L-alanyl-D-glutamyl-meso-2,6-diaminopimeloyl-D-alanyl-D-alanine | cytosol | 6.3.2.15 | 645463.20.peg.2738 | -
PAPPT3: phospho-N-acetylmuramoyl-pentapeptide-transferase (meso-2,6-diaminopimelate) | Undecaprenyl phosphate + UDP-N-acetylmuramoyl-L-alanyl-D-glutamyl-meso-2,6-diaminopimeloyl-D-alanyl-D-alanine -> Undecaprenyl-diphospho-N-acetylmuramoyl-L-alanyl-D-glutamyl-meso-2,6-diaminopimeloyl-D-alanyl-D-alanine + UMP | cytosol | 2.7.8.13 | 645463.20.peg.2737 | -
UAGPT3: UDP-N-acetylglucosamine-N-acetylmuramyl-(pentapeptide)pyrophosphoryl-undecaprenol N-acetylglucosamine transferase | UDP-N-acetyl-alpha-D-glucosamine(2-) + Undecaprenyl-diphospho-N-acetylmuramoyl-L-alanyl-D-glutamyl-meso-2,6-diaminopimeloyl-D-alanyl-D-alanine -> H+ + Undecaprenyl-diphospho-N-acetylmuramoyl-(N-acetylglucosamine)-L-ala-D-glu-meso-2,6-diaminopimeloyl-D-ala-D-ala + UDP | cytosol | 2.4.1.227 | 645463.20.peg.2734 | -
PEPGLY: Peptidoglycan subunit synthesis | Peptidoglycan polymer (n-1 subunits) + H+ + Undecaprenyl-diphospho-N-acetylmuramoyl-(N-acetylglucosamine)-L-ala-D-glu-meso-2,6-diaminopimeloyl-D-ala-D-ala -> Peptidoglycan polymer (n subunits) + CO2 + Undecaprenyl diphosphate | cytosol | - | 645463.20.peg.778 | -
UDCPDP: undecaprenyl-diphosphatase | H2O + Undecaprenyl diphosphate -> H+ + phosphate + Undecaprenyl phosphate | cytosol | 3.6.1.27 | 645463.20.peg.3024 or 645463.20.peg.1257 | -
ACGAMT: UDP-N-acetylglucosamine:undecaprenylphosphate N-acetylglucosamine -1-phosphate transferase | UDP-N-acetyl-alpha-D-glucosamine(2-) + Undecaprenyl phosphate -> UMP + Undecaprenyl diphospho N-acetyl-glucosamine | cytosol | 2.7.8.33 | - | -
TECA4S: Minor teichoic acid synthesis (n=30) | H2O + 30 UDP-N-acetyl-D-galactosamine(2-) + 30 UDPglucose <-> minor teichoic acid (acetylgalactosamine glucose phosphate, n=30) + 30 UDP + 30 UMP | cytosol | - | - | -
TEICH45: teichuronic acid n=45 unlinked GalNAc-GlcA repeated | 45 UDP-N-acetyl-D-galactosamine(2-) + 45 UDP-D-glucuronate <-> 45 H+ + teichuronic acid (GlcA + GalNac, 45 repeating unit) + 45 UDP + 45 UMP | cytosol | - | 645463.20.peg.2857 or 645463.20.peg.2855 | -
PAPPT2: phospho-N-acetylmuramoyl-pentapeptide-transferase (gamma-glutamate) | UDP-N-acetylmuramoyl-L-alanyl-gamma-D-glutamyl-L-lysyl-D-alanyl-D-alanine + Undecaprenyl phosphate -> Undecaprenyl-diphospho-N-acetylmuramoyl-L-alanyl-gamma-D-glutamyl-L-lysyl-D-alanyl-D-alanine + UMP | cytosol | 2.7.8.13 | 645463.20.peg.2737 | -
UAGPT2: UDP-N-acetylglucosamine-N-acetylmuramyl-(pentapeptide)pyrophosphoryl-undecaprenol N-acetylglucosamine transferase | Undecaprenyl-diphospho-N-acetylmuramoyl-L-alanyl-gamma-D-glutamyl-L-lysyl-D-alanyl-D-alanine + UDP-N-acetyl-alpha-D-glucosamine(2-) -> H+ + Undecaprenyl-diphospho-N-acetylmuramoyl-(N-acetylglucosamine)-L-alanyl-gamma-D-glutamyl-L-lysyl-D-alanyl-D-alanine + UDP | cytosol | 2.4.1.227 | 645463.20.peg.2734 | -
TECAAE: Teichoic acid D-alanine substituted export | Peptidoglycan polymer (n-1 subunits) + Prenol-45n teichoic acid-alanine substituted <-> glycerol teichoic acid (n=45), linked, D-ala substituted + Undecaprenyl phosphate | cytosol | - | - | -
TECAGE: Teichoic acid glucose substituted export | Peptidoglycan polymer (n-1 subunits) + Prenol-45n teichoic acid-glucose substituted <-> glycerol teichoic acid (n=45), linked, glucose substituted + Undecaprenyl phosphate | cytosol | - | - | -
TECAUE: Teichoic acid unsubstituted export | Peptidoglycan polymer (n-1 subunits) + Prenol-45n teichoic acid <-> glycerol teichoic acid (n=45), linked, unsubstituted + Undecaprenyl phosphate | cytosol | - | - | -
CDPGLYCGPT: CDP-glycerol polyglycerophosphate glycerophosphotransferase | N-Acetyl-beta-D-mannosaminyl-1,4-N-acetyl-D- glucosaminyldiphosphoundecaprenol + 45 CDPglycerol <-> 45 CMP + 45 H+ + Prenol-45n teichoic acid | cytosol | - | - | -
ALAPGPL: D-alanine-polyphosphoribitol ligase | 45 D-alanine + 45 ATP + Prenol-45n teichoic acid -> 45 AMP + 45 H2O + 45 Diphosphate + Prenol-45n teichoic acid-alanine substituted | cytosol | - | 645463.20.peg.2948 and 645463.20.peg.2945 and 645463.20.peg.2946 and 645463.20.peg.2944 | -
PGPGT: Polyglycerol-phosphate alpha-glucosyltransferase | Prenol-45n teichoic acid + 45 UDPglucose <-> 45 H+ + Prenol-45n teichoic acid-glucose substituted + 45 UDP | cytosol | - | - | -
ETHAAL: Ethanolamine ammonia-lyase | Ethanolamine -> Acetaldehyde + Ammonium | cytosol | 4.3.1.7 | 645463.20.peg.1984 or 645463.20.peg.1983 | -
G1PACT: glucosamine-1-phosphate N-acetyltransferase | Acetyl-CoA + D-Glucosamine 1-phosphate -> N-Acetyl-D-glucosamine 1-phosphate + CoA + H+ | cytosol | 2.3.1.157 | 645463.3.3557_5_4.peg | -
HDG3PACT: Hexadecanoyl(palmitoyl)-glycerol-3-phosphate O-acyltransferase | Glycerol 3-phosphate + fa6coa,Iso-C16:0 CoA Isohexadecanoyl-CoA <-> 1-hexadecanoyl-sn-glycerol 3-phosphate + CoA | cytosol | - | 645463.20.peg.2714 and 645463.20.peg.1092 | -
IHDUDPMG: isoheptadecanoyl-UDP-glucosyltransferase (monoglucosyl) | 1,2-Diisoheptadecanoyl-sn-glycerol + UDPglucose <-> H+ + Monoglucosyl-1,2 diisoheptadecanoylglycerol + UDP | cytosol | - | 645463.20.peg.2809 | -
IHDUDPG: isoheptadecanoyl-UDP-glucosyltransferase (diglucosyl) | Monoglucosyl-1,2 diisoheptadecanoylglycerol + UDPglucose <-> Diglucosyl-1,2 diisoheptadecanoylglycerol + H+ + UDP | cytosol | - | 645463.20.peg.2809 | -
TECA1SI17: isoheptadecanoyl-lipoteichoic acid synthesis (n=24), linked, unsubstituted | 24 CDPglycerol + Diglucosyl-1,2 diisoheptadecanoylglycerol <-> 24 CMP + 24 H+ + Isoheptadecanoyllipoteichoic acid (n=24), linked, unsubstituted | cytosol | 2.7.8.12 | - | -
TECA2SI17: Isoheptadecanoyl-lipoteichoic acid synthesis n=24 linked glucose substituted | Isoheptadecanoyllipoteichoic acid (n=24), linked, unsubstituted + 24 UDPglucose <-> 24 H+ + Isoheptadecanoyllipoteichoic acid (n=24), linked, glucose substituted + 24 UDP | cytosol | - | - | -
TECA3SI17: Isoheptadecanoyl-lipoteichoic acid synthesis n=24 unlinked D-alanine substituted | 24 D-alanine + 24 ATP + Isoheptadecanoyllipoteichoic acid (n=24), linked, unsubstituted -> 24 AMP + 24 H2O + Isoheptadecanoyllipoteichoic acid (n=24), linked, D-alanine substituted + 24 Diphosphate | cytosol | - | 645463.20.peg.2948 | -
TECA5SI17: isoheptadecanoyl-lipoteichoic acid synthesis (n=24), linked, N-acetylglucosamine substituted | Isoheptadecanoyllipoteichoic acid (n=24), linked, unsubstituted + 24 UDP-N-acetyl-alpha-D-glucosamine(2-) <-> 24 H+ + Isoheptadecanoyllipoteichoic acid (n=24), linked, N-acetyl-D-glucosamine + 24 UDP | cytosol | 2.7.8.- | - | -
IPDUDPMG: isopentadecanoyl-UDP-glucosyltransferase (monoglucosyl) | 1,2-Diisopentadecanoyl-sn-glycerol + UDPglucose <-> H+ + Monoglucosyl-1,2 diisopentadecanoylglycerol + UDP | cytosol | - | 645463.20.peg.2809 | -
IPDUDPG: isopentadecanoyl-UDP-glucosyltransferase (diglucosyl) | Monoglucosyl-1,2 diisopentadecanoylglycerol + UDPglucose <-> Diglucosyl-1,2 diisopentadecanoylglycerol + H+ + UDP | cytosol | - | 645463.20.peg.2809 | -
ITDUDPMG: isotetradecanoyl-UDP-glucosyltransferase (monoglucosyl) | 1,2-Diisotetradecanoyl-sn-glycerol + UDPglucose <-> H+ + Monoglucosyl-1,2 diisotetradecanoylglycerol + UDP | cytosol | - | 645463.20.peg.2809 | -
ITDUDPG: isotetradecanoyl-UDP-glucosyltransferase (diglucosyl) | Monoglucosyl-1,2 diisotetradecanoylglycerol + UDPglucose <-> Diglucosyl-1,2 diisotetradecanoylglycerol + H+ + UDP | cytosol | - | 645463.20.peg.2809 | -
IXDUDPMG: isohexadecanoyl-UDP-glucosyltransferase (monoglucosyl) | 1,2-Diisohexadecanoyl-sn-glycerol + UDPglucose <-> H+ + Monoglucosyl-1,2 diisohexadecanoylglycerol + UDP | cytosol | - | 645463.20.peg.2809 | -
IXDUDPG: isohexadecanoyl-UDP-glucosyltransferase (diglucosyl) | Monoglucosyl-1,2 diisohexadecanoylglycerol + UDPglucose <-> Diglucosyl-1,2 diisohexadecanoylglycerol + H+ + UDP | cytosol | - | 645463.20.peg.2809 | -
MUDPMGT: Myristoyl-UDP-glucosyltransferase monoglucosyl | 1,2-Diacyl-sn-glycerol (ditetradecanoyl, n-C14:0) + UDPglucose <-> H+ + Monoglucosyl-1,2 dimyristoylglycerol + UDP | cytosol | - | 645463.20.peg.2809 | -
MUDPDGT: Myristoyl-UDP-glucosyltransferase diglucosyl | Monoglucosyl-1,2 dimyristoylglycerol + UDPglucose <-> Diglucosyl-1,2 dimyristoylglycerol + H+ + UDP | cytosol | - | 645463.20.peg.2809 | -
PGAMT: phosphoglucosamine mutase | D-Glucosamine 1-phosphate <-> D-Glucosamine 6-phosphate | cytosol | 5.4.2.10 | 645463.3.132_3.peg | -
PUDPMGT: Palmitoyl-UDP-glucosyltransferase monoglucosyl | 1,2-Diacyl-sn-glycerol (dihexadecanoyl, n-C16:0) + UDPglucose <-> H+ + Monoglucosyl-1,2 dipalmitoylglycerol + UDP | cytosol | - | 645463.20.peg.2809 | -
PUDPDGT: Palmitoyl-UDP-glucosyltransferase diglucosyl | Monoglucosyl-1,2 dipalmitoylglycerol + UDPglucose <-> Diglucosyl-1,2 dipalmitoylglycerol + H+ + UDP | cytosol | - | 645463.20.peg.2809 | -
SGAT: Stearoyl-glycerol-3-phosphate O-acyltransferase | Glycerol 3-phosphate + Stearoyl-CoA (n-C18:0CoA) -> 1-octadecanoyl-sn-glycerol 3-phosphate + CoA | cytosol | - | 645463.20.peg.2714 and 645463.20.peg.1092 | -
SUDPMGT: Stearoyl-UDP-glucosyltransferase monoglucosyl | 1,2-Diacyl-sn-glycerol (dioctadecanoyl, n-C18:0) + UDPglucose -> H+ + Monoglucosyl-1,2 distearoylglycerol + UDP | cytosol | - | 645463.20.peg.2809 | -
SUDPDGT: Stearoyl-UDP-glucosyltransferase diglucosyl | Monoglucosyl-1,2 distearoylglycerol + UDPglucose -> Diglucosyl-1,2 distearoylglycerol + H+ + UDP | cytosol | - | 645463.20.peg.2809 | -
TECA1S180: stearoyl-lipoteichoic acid synthesis (n=24), linked, unsubstituted | 24 CDPglycerol + Diglucosyl-1,2 distearoylglycerol <-> 24 CMP + 24 H+ + Stearoyllipoteichoic acid (n=24), linked, unsubstituted | cytosol | 2.7.8.12 | - | -
TECA2S180: Stearoyl-lipoteichoic acsd synthesis n=24 linked glucose substituted | Stearoyllipoteichoic acid (n=24), linked, unsubstituted + 24 UDPglucose <-> 24 H+ + Stearoyllipoteichoic acid (n=24), linked, glucose substituted + 24 UDP | cytosol | - | - | -
TECA3S180: Stearoyl-lipoteichoic acid synthesis n=24 unlinked D-alanine substituted | 24 D-alanine + 24 ATP + Stearoyllipoteichoic acid (n=24), linked, unsubstituted -> 24 AMP + 24 H2O + 24 Diphosphate + Stearoyllipoteichoic acid (n=24), linked, D-alanine substituted | cytosol | - | 645463.20.peg.2948 | -
TECA5S180: stearoyl-lipoteichoic acid synthesis (n=24), linked, N-acetylglucosamine substituted | Stearoyllipoteichoic acid (n=24), linked, unsubstituted + 24 UDP-N-acetyl-alpha-D-glucosamine(2-) <-> 24 H+ + Stearoyllipoteichoic acid (n=24), linked, N-acetyl-D-glucosamine + 24 UDP | cytosol | 2.7.8.- | - | -
TDG3PACT: Tetradecanoyl-CoA(myristoyl)-glycerol-3-phosphate O-acyltransferase | Glycerol 3-phosphate + Tetradecanoyl-CoA (n-C14:0CoA) <-> 1-tetradecanoyl-sn-glycerol 3-phosphate + CoA | cytosol | - | 645463.20.peg.2714 and 645463.20.peg.1092 | -
TDPDRE: DTDP-4-Dehydrorhamnose 3, 5-Epimerase | dTDP-4-dehydro-6-deoxy-alpha-D-glucose(2-) -> dTDP-4-dehydro-6-deoxy-L-mannose(2-) | cytosol | 5.1.3.13 | 645463.20.peg.244 | -
TECA1SAI17: anteisoheptadecanoyl-lipoteichoic acid synthesis (n=24), linked, unsubstituted | 24 CDPglycerol + Diglucosyl-1,2 dianteisoheptadecanoylglycerol <-> Anteisoheptadecanoyllipoteichoic acid (n=24), linked, unsubstituted + 24 CMP + 24 H+ | cytosol | 2.7.8.12 | - | -
TECA2SAI17: Anteisoheptadecanoyl-lipoteichoic acid synthesis n=24 linked glucose substituted | Anteisoheptadecanoyllipoteichoic acid (n=24), linked, unsubstituted + 24 UDPglucose <-> Anteisoheptadecanoyllipoteichoic acid (n=24), linked, glucose substituted + 24 H+ + 24 UDP | cytosol | - | - | -
TECA3SAI17: Anteisoheptadecanoyl-lipoteichoic acid synthesis n=24 unlinked D-alanine substituted | Anteisoheptadecanoyllipoteichoic acid (n=24), linked, unsubstituted + 24 D-alanine + 24 ATP -> Anteisoheptadecanoyllipoteichoic acid (n=24), linked, D-alanine substituted + 24 AMP + 24 H2O + 24 Diphosphate | cytosol | - | 645463.20.peg.2948 | -
TECA5SAI17: anteisoheptadecanoyl-lipoteichoic acid synthesis (n=24), linked, N-acetylglucosamine substituted | Anteisoheptadecanoyllipoteichoic acid (n=24), linked, unsubstituted + 24 UDP-N-acetyl-alpha-D-glucosamine(2-) <-> Anteisoheptadecanoyllipoteichoic acid (n=24), linked, N-acetyl-D-glucosamine + 24 H+ + 24 UDP | cytosol | 2.7.8.- | - | -
TECA3S140: Myristoyl-lipoteichoic acid synthesis n=24 unlinked D-alanine substituted | 24 D-alanine + 24 ATP + Myristoyllipoteichoic acid (n=24), linked, unsubstituted -> 24 AMP + 24 H2O + Myristoyllipoteichoic acid (n=24), linked, D-alanine substituted + 24 Diphosphate | cytosol | - | 645463.20.peg.2948 | -
TECA3S160: Palmitoyl-lipoteichoic acid synthesis n=24 unlinked D-alanine substituted | 24 D-alanine + 24 ATP + Palmitoyllipoteichoic acid (n=24), linked, unsubstituted -> 24 AMP + 24 H2O + Palmitoyllipoteichoic acid (n=24), linked, D-alanine substituted + 24 Diphosphate | cytosol | - | 645463.20.peg.2948 | -
TECA3SAI15: Anteisopentadecanoyl-lipoteichoic acid synthesis n=24 unlinked D-alanine substituted | Anteisopentadecanoyllipoteichoic acid (n=24), linked, unsubstituted + 24 D-alanine + 24 ATP -> Anteisopentadecanoyllipoteichoic acid (n=24), linked, D-alanine substituted + 24 AMP + 24 H2O + 24 Diphosphate | cytosol | - | 645463.20.peg.2948 | -
TECA3SI14: Isotetradecanoyl-lipoteichoic acid synthesis n=24 unlinked D-alanine substituted | 24 D-alanine + 24 ATP + Isotetradecanoyllipoteichoic acid (n=24), linked, unsubstituted -> 24 AMP + 24 H2O + Isotetradecanoyllipoteichoic acid (n=24), linked, D-alanine substituted + 24 Diphosphate | cytosol | - | 645463.20.peg.2948 | -
TECA3SI15: Isopentadecanoyl-lipoteichoic acid synthesis n=24 unlinked D-alanine substituted | 24 D-alanine + 24 ATP + Isopentadecanoyllipoteichoic acid (n=24), linked, unsubstituted -> 24 AMP + 24 H2O + Isopentadecanoyllipoteichoic acid (n=24), linked, D-alanine substituted + 24 Diphosphate | cytosol | - | 645463.20.peg.2948 | -
TECA3SI16: Isohexadecanoyl-lipoteichoic acid synthesis n=24 unlinked D-alanine substituted | 24 D-alanine + 24 ATP + Isohexadecanoyllipoteichoic acid (n=24), linked, unsubstituted -> 24 AMP + 24 H2O + Isohexadecanoyllipoteichoic acid (n=24), linked, D-alanine substituted + 24 Diphosphate | cytosol | - | 645463.20.peg.2948 | -
UAPGR: UDP-N-acetylenolpyruvoylglucosamine reductase | H+ + NADPH + UDP-N-acetyl-3-O-(1-carboxyvinyl)-D-glucosamine -> NADP+ + UDP-N-acetylmuramate | cytosol | 1.1.1.158 | 645463.20.peg.3470 | -